Model Exported from COBRA Toolbox (emilpaulitz/PCM): Lightreactions
Organism: an organism or community that the file does not name
7 reactions and 127 genes.

reaction | equation | compartment | EC | gene rule | PMID
R00086: ATP phosphohydrolase | H2O, water + Adenosine 5-triphosphate -> Adenosine 5-diphosphate + Orthophosphate + H+, proton | chloroplast | 3.6.1.5, 3.6.1.8, 3.6.1.15, 3.6.1.-, 7.1.2.2 | At1g20020 and (lcl_NW_015869079.1_prot_XP_016433650.1_29788 or lcl_NW_015894860.1_prot_XP_016447586.1_42333) | -
ATPase_h | Adenosine 5-diphosphate [chloroplast] + Orthophosphate [chloroplast] + 4 H+, proton [thylakoidLumen] <-> H2O, water [chloroplast] + Adenosine 5-triphosphate [chloroplast] + 3 H+, proton [chloroplast] | several | 3.6.3.14 | (lcl_NC_001879.2_prot_NP_054481.2_7 or lcl_NC_001879.2_prot_NP_054481.2_84008) and (lcl_NC_001879.2_prot_NP_054482.2_8 or lcl_NC_001879.2_prot_NP_054482.2_84009) and (lcl_NC_001879.2_prot_NP_054483.1_84010 or lcl_NC_001879.2_prot_NP_054483.1_9) and (lcl_NC_001879.2_prot_NP_054484.1_10 or lcl_NC_001879.2_prot_NP_054484.1_84011) and (lcl_NC_001879.2_prot_NP_054505.1_31 or lcl_NC_001879.2_prot_NP_054505.1_84032 or lcl_NW_015813851.1_prot_XP_016497714.1_11814) and (lcl_NC_001879.2_prot_NP_054506.2_32 or lcl_NC_001879.2_prot_NP_054506.2_84033) | -
PSII_h: photosystem II | 2 H2O, water [chloroplast] + 4 H+, proton [chloroplast] + 4 Photon [chloroplast] + 2 Plastoquinone-9 [chloroplast] -> O2, oxygen [chloroplast] + 2 Plastoquinol-9 [chloroplast] + 4 H+, proton [thylakoidLumen] | several | 1.10.3.9 | ((lcl_NC_001879.2_prot_NP_054477.1_2 or lcl_NC_001879.2_prot_NP_054477.1_84003) and (lcl_NC_001879.2_prot_NP_054480.1_5 or lcl_NC_001879.2_prot_NP_054480.1_84006) and (lcl_NC_001879.2_prot_YP_002720022.1_6 or lcl_NC_001879.2_prot_YP_002720022.1_84007) and (lcl_NC_001879.2_prot_NP_054490.1_16 or lcl_NC_001879.2_prot_NP_054490.1_84017) and (lcl_NC_001879.2_prot_NP_054491.1_17 or lcl_NC_001879.2_prot_NP_054491.1_84018 or lcl_NW_015945826.1_prot_XP_016488181.1_78840) and (lcl_NC_001879.2_prot_NP_054492.2_18 or lcl_NC_001879.2_prot_NP_054492.2_84019) and (lcl_NC_001879.2_prot_NP_054494.1_20 or lcl_NC_001879.2_prot_NP_054494.1_84021) and (lcl_NC_001879.2_prot_NP_054514.1_40 or lcl_NC_001879.2_prot_NP_054514.1_84041) and (lcl_NC_001879.2_prot_NP_054515.2_41 or lcl_NC_001879.2_prot_NP_054515.2_84042) and (lcl_NC_001879.2_prot_NP_054516.1_42 or lcl_NC_001879.2_prot_NP_054516.1_84043) and (lcl_NC_001879.2_prot_NP_054517.1_43 or lcl_NC_001879.2_prot_NP_054517.1_84044 or lcl_NW_015929945.1_prot_XP_016477130.1_68894) and (lcl_NC_001879.2_prot_NP_054526.1_53 or lcl_NC_001879.2_prot_NP_054526.1_84054) and (lcl_NC_001879.2_prot_NP_054527.1_54 or lcl_NC_001879.2_prot_NP_054527.1_84055) and (lcl_NC_001879.2_prot_NP_054528.1_55 or lcl_NC_001879.2_prot_NP_054528.1_84056) and (lcl_NC_001879.2_prot_NP_054529.1_56 or lcl_NC_001879.2_prot_NP_054529.1_84057) and At1g06680 and At1g44575 and At1g67740 and At1g79040 and At2g06520 and At2g30570 and At3g21055 and (lcl_NW_015824580.1_prot_XP_016502000.1_15682 or lcl_NW_015886712.1_prot_XP_016440879.1_36301 or lcl_NW_015886712.1_prot_XP_016440880.1_36302 or lcl_NW_015886712.1_prot_XP_016440881.1_36299 or lcl_NW_015886712.1_prot_XP_016440883.1_36300 or lcl_NW_015899976.1_prot_XP_016450000.1_44492 or lcl_NW_015913842.1_prot_XP_016463828.1_56916 or lcl_NW_015914861.1_prot_XP_016464803.1_57813 or lcl_NW_015951850.1_prot_XP_016491746.1_82032) and At4g05180) or ((lcl_NC_001879.2_prot_NP_054477.1_2 or lcl_NC_001879.2_prot_NP_054477.1_84003) and (lcl_NC_001879.2_prot_NP_054480.1_5 or lcl_NC_001879.2_prot_NP_054480.1_84006) and (lcl_NC_001879.2_prot_YP_002720022.1_6 or lcl_NC_001879.2_prot_YP_002720022.1_84007) and (lcl_NC_001879.2_prot_NP_054490.1_16 or lcl_NC_001879.2_prot_NP_054490.1_84017) and (lcl_NC_001879.2_prot_NP_054491.1_17 or lcl_NC_001879.2_prot_NP_054491.1_84018 or lcl_NW_015945826.1_prot_XP_016488181.1_78840) and (lcl_NC_001879.2_prot_NP_054492.2_18 or lcl_NC_001879.2_prot_NP_054492.2_84019) and (lcl_NC_001879.2_prot_NP_054494.1_20 or lcl_NC_001879.2_prot_NP_054494.1_84021) and (lcl_NC_001879.2_prot_NP_054514.1_40 or lcl_NC_001879.2_prot_NP_054514.1_84041) and (lcl_NC_001879.2_prot_NP_054515.2_41 or lcl_NC_001879.2_prot_NP_054515.2_84042) and (lcl_NC_001879.2_prot_NP_054516.1_42 or lcl_NC_001879.2_prot_NP_054516.1_84043) and (lcl_NC_001879.2_prot_NP_054517.1_43 or lcl_NC_001879.2_prot_NP_054517.1_84044 or lcl_NW_015929945.1_prot_XP_016477130.1_68894) and (lcl_NC_001879.2_prot_NP_054526.1_53 or lcl_NC_001879.2_prot_NP_054526.1_84054) and (lcl_NC_001879.2_prot_NP_054527.1_54 or lcl_NC_001879.2_prot_NP_054527.1_84055) and (lcl_NC_001879.2_prot_NP_054528.1_55 or lcl_NC_001879.2_prot_NP_054528.1_84056) and (lcl_NC_001879.2_prot_NP_054529.1_56 or lcl_NC_001879.2_prot_NP_054529.1_84057) and At1g06680 and At1g44575 and At1g67740 and At1g79040 and At2g06520 and At2g30570 and At3g21055 and (lcl_NW_015824580.1_prot_XP_016502000.1_15682 or lcl_NW_015886712.1_prot_XP_016440879.1_36301 or lcl_NW_015886712.1_prot_XP_016440880.1_36302 or lcl_NW_015886712.1_prot_XP_016440881.1_36299 or lcl_NW_015886712.1_prot_XP_016440883.1_36300 or lcl_NW_015899976.1_prot_XP_016450000.1_44492 or lcl_NW_015913842.1_prot_XP_016463828.1_56916 or lcl_NW_015914861.1_prot_XP_016464803.1_57813 or lcl_NW_015951850.1_prot_XP_016491746.1_82032) and At4g21280) or ((lcl_NC_001879.2_prot_NP_054477.1_2 or lcl_NC_001879.2_prot_NP_054477.1_84003) and (lcl_NC_001879.2_prot_NP_054480.1_5 or lcl_NC_001879.2_prot_NP_054480.1_84006) and (lcl_NC_001879.2_prot_YP_002720022.1_6 or lcl_NC_001879.2_prot_YP_002720022.1_84007) and (lcl_NC_001879.2_prot_NP_054490.1_16 or lcl_NC_001879.2_prot_NP_054490.1_84017) and (lcl_NC_001879.2_prot_NP_054491.1_17 or lcl_NC_001879.2_prot_NP_054491.1_84018 or lcl_NW_015945826.1_prot_XP_016488181.1_78840) and (lcl_NC_001879.2_prot_NP_054492.2_18 or lcl_NC_001879.2_prot_NP_054492.2_84019) and (lcl_NC_001879.2_prot_NP_054494.1_20 or lcl_NC_001879.2_prot_NP_054494.1_84021) and (lcl_NC_001879.2_prot_NP_054514.1_40 or lcl_NC_001879.2_prot_NP_054514.1_84041) and (lcl_NC_001879.2_prot_NP_054515.2_41 or lcl_NC_001879.2_prot_NP_054515.2_84042) and (lcl_NC_001879.2_prot_NP_054516.1_42 or lcl_NC_001879.2_prot_NP_054516.1_84043) and (lcl_NC_001879.2_prot_NP_054517.1_43 or lcl_NC_001879.2_prot_NP_054517.1_84044 or lcl_NW_015929945.1_prot_XP_016477130.1_68894) and (lcl_NC_001879.2_prot_NP_054526.1_53 or lcl_NC_001879.2_prot_NP_054526.1_84054) and (lcl_NC_001879.2_prot_NP_054527.1_54 or lcl_NC_001879.2_prot_NP_054527.1_84055) and (lcl_NC_001879.2_prot_NP_054528.1_55 or lcl_NC_001879.2_prot_NP_054528.1_84056) and (lcl_NC_001879.2_prot_NP_054529.1_56 or lcl_NC_001879.2_prot_NP_054529.1_84057) and At1g06680 and At1g44575 and At1g67740 and At1g79040 and At2g06520 and At2g30570 and At3g21055 and At4g05180 and (lcl_NW_015886712.1_prot_XP_016440881.1_36299 or lcl_NW_015899976.1_prot_XP_016450000.1_44492 or lcl_NW_015913842.1_prot_XP_016463828.1_56916 or lcl_NW_015914861.1_prot_XP_016464803.1_57813 or lcl_NW_015951850.1_prot_XP_016491746.1_82032)) or ((lcl_NC_001879.2_prot_NP_054477.1_2 or lcl_NC_001879.2_prot_NP_054477.1_84003) and (lcl_NC_001879.2_prot_NP_054480.1_5 or lcl_NC_001879.2_prot_NP_054480.1_84006) and (lcl_NC_001879.2_prot_YP_002720022.1_6 or lcl_NC_001879.2_prot_YP_002720022.1_84007) and (lcl_NC_001879.2_prot_NP_054490.1_16 or lcl_NC_001879.2_prot_NP_054490.1_84017) and (lcl_NC_001879.2_prot_NP_054491.1_17 or lcl_NC_001879.2_prot_NP_054491.1_84018 or lcl_NW_015945826.1_prot_XP_016488181.1_78840) and (lcl_NC_001879.2_prot_NP_054492.2_18 or lcl_NC_001879.2_prot_NP_054492.2_84019) and (lcl_NC_001879.2_prot_NP_054494.1_20 or lcl_NC_001879.2_prot_NP_054494.1_84021) and (lcl_NC_001879.2_prot_NP_054514.1_40 or lcl_NC_001879.2_prot_NP_054514.1_84041) and (lcl_NC_001879.2_prot_NP_054515.2_41 or lcl_NC_001879.2_prot_NP_054515.2_84042) and (lcl_NC_001879.2_prot_NP_054516.1_42 or lcl_NC_001879.2_prot_NP_054516.1_84043) and (lcl_NC_001879.2_prot_NP_054517.1_43 or lcl_NC_001879.2_prot_NP_054517.1_84044 or lcl_NW_015929945.1_prot_XP_016477130.1_68894) and (lcl_NC_001879.2_prot_NP_054526.1_53 or lcl_NC_001879.2_prot_NP_054526.1_84054) and (lcl_NC_001879.2_prot_NP_054527.1_54 or lcl_NC_001879.2_prot_NP_054527.1_84055) and (lcl_NC_001879.2_prot_NP_054528.1_55 or lcl_NC_001879.2_prot_NP_054528.1_84056) and (lcl_NC_001879.2_prot_NP_054529.1_56 or lcl_NC_001879.2_prot_NP_054529.1_84057) and At1g06680 and At1g44575 and At1g67740 and At1g79040 and At2g06520 and At2g30570 and At3g21055 and At4g21280 and (lcl_NW_015886712.1_prot_XP_016440881.1_36299 or lcl_NW_015899976.1_prot_XP_016450000.1_44492 or lcl_NW_015913842.1_prot_XP_016463828.1_56916 or lcl_NW_015914861.1_prot_XP_016464803.1_57813 or lcl_NW_015951850.1_prot_XP_016491746.1_82032)) | -
R08409: Plastoquinol:oxidized-plastocyanin oxidoreductase | 2 H+, proton [chloroplast] + 2 Oxidized plastocyanin [chloroplast] + Plastoquinol-9 [chloroplast] -> 2 Reduced plastocyanin [chloroplast] + Plastoquinone-9 [chloroplast] + 4 H+, proton [thylakoidLumen] | several | 7.1.1.6 | - | -
PSI_h: photosystem I | Oxidized ferredoxin + Photon + Reduced plastocyanin -> Reduced ferredoxin + Oxidized plastocyanin | chloroplast | 1.97.1.12 | ((lcl_NC_001879.2_prot_NP_054496.1_22 or lcl_NC_001879.2_prot_NP_054496.1_84023 or lcl_NW_015926895.1_prot_XP_016474838.1_66823) and (lcl_NC_001879.2_prot_NP_054497.2_23 or lcl_NC_001879.2_prot_NP_054497.2_84024) and (lcl_NC_001879.2_prot_NP_054509.1_35 or lcl_NC_001879.2_prot_NP_054509.1_84036) and (lcl_NC_001879.2_prot_NP_054521.1_47 or lcl_NC_001879.2_prot_NP_054521.1_84048) and (lcl_NC_001879.2_prot_NP_054558.1_82 or lcl_NC_001879.2_prot_NP_054558.1_84083) and (lcl_NW_015834774.1_prot_XP_016505719.1_19024 or lcl_NW_015905660.1_prot_XP_016455922.1_49809) and At1g08380 and (lcl_NW_015803801.1_prot_XP_016486164.1_7666 or lcl_NW_015806929.1_prot_XP_016494611.1_9006 or lcl_NW_015888917.1_prot_XP_016443569.1_38716 or lcl_NW_015890481.1_prot_XP_016445186.1_40170) and At1g31330 and At1g52230 and At1g55670 and (lcl_NW_015810953.1_prot_XP_016496470.1_10688 or lcl_NW_015819441.1_prot_XP_016500062.1_13925 or lcl_NW_015835951.1_prot_XP_016506114.1_19377) and At2g46820 and (lcl_NW_015804916.1_prot_XP_016491148.1_8141 or lcl_NW_015888927.1_prot_XP_016443581.1_38725 or lcl_NW_015888927.1_prot_XP_016443582.1_38726 or lcl_NW_015889503.1_prot_XP_016444222.1_39306) and At5g64040) or ((lcl_NC_001879.2_prot_NP_054496.1_22 or lcl_NC_001879.2_prot_NP_054496.1_84023 or lcl_NW_015926895.1_prot_XP_016474838.1_66823) and (lcl_NC_001879.2_prot_NP_054497.2_23 or lcl_NC_001879.2_prot_NP_054497.2_84024) and (lcl_NC_001879.2_prot_NP_054509.1_35 or lcl_NC_001879.2_prot_NP_054509.1_84036) and (lcl_NC_001879.2_prot_NP_054521.1_47 or lcl_NC_001879.2_prot_NP_054521.1_84048) and (lcl_NC_001879.2_prot_NP_054558.1_82 or lcl_NC_001879.2_prot_NP_054558.1_84083) and (lcl_NW_015834774.1_prot_XP_016505719.1_19024 or lcl_NW_015905660.1_prot_XP_016455922.1_49809) and At1g08380 and (lcl_NW_015803801.1_prot_XP_016486164.1_7666 or lcl_NW_015806929.1_prot_XP_016494611.1_9006 or lcl_NW_015888917.1_prot_XP_016443569.1_38716 or lcl_NW_015890481.1_prot_XP_016445186.1_40170) and At1g31330 and At1g55670 and (lcl_NW_015810953.1_prot_XP_016496470.1_10688 or lcl_NW_015819441.1_prot_XP_016500062.1_13925 or lcl_NW_015835951.1_prot_XP_016506114.1_19377) and At2g46820 and At3g16140 and (lcl_NW_015804916.1_prot_XP_016491148.1_8141 or lcl_NW_015888927.1_prot_XP_016443581.1_38725 or lcl_NW_015888927.1_prot_XP_016443582.1_38726 or lcl_NW_015889503.1_prot_XP_016444222.1_39306) and At5g64040) or ((lcl_NC_001879.2_prot_NP_054496.1_22 or lcl_NC_001879.2_prot_NP_054496.1_84023 or lcl_NW_015926895.1_prot_XP_016474838.1_66823) and (lcl_NC_001879.2_prot_NP_054497.2_23 or lcl_NC_001879.2_prot_NP_054497.2_84024) and (lcl_NC_001879.2_prot_NP_054509.1_35 or lcl_NC_001879.2_prot_NP_054509.1_84036) and (lcl_NC_001879.2_prot_NP_054521.1_47 or lcl_NC_001879.2_prot_NP_054521.1_84048) and (lcl_NC_001879.2_prot_NP_054558.1_82 or lcl_NC_001879.2_prot_NP_054558.1_84083) and (lcl_NW_015834774.1_prot_XP_016505719.1_19024 or lcl_NW_015905660.1_prot_XP_016455922.1_49809) and At1g08380 and (lcl_NW_015803801.1_prot_XP_016486164.1_7666 or lcl_NW_015806929.1_prot_XP_016494611.1_9006 or lcl_NW_015888917.1_prot_XP_016443569.1_38716 or lcl_NW_015890481.1_prot_XP_016445186.1_40170) and At1g31330 and At1g52230 and At1g55670 and At2g46820 and (lcl_NW_015804916.1_prot_XP_016491148.1_8141 or lcl_NW_015888927.1_prot_XP_016443581.1_38725 or lcl_NW_015888927.1_prot_XP_016443582.1_38726 or lcl_NW_015889503.1_prot_XP_016444222.1_39306) and lcl_NW_015819441.1_prot_XP_016500062.1_13925 and At5g64040) or ((lcl_NC_001879.2_prot_NP_054496.1_22 or lcl_NC_001879.2_prot_NP_054496.1_84023 or lcl_NW_015926895.1_prot_XP_016474838.1_66823) and (lcl_NC_001879.2_prot_NP_054497.2_23 or lcl_NC_001879.2_prot_NP_054497.2_84024) and (lcl_NC_001879.2_prot_NP_054509.1_35 or lcl_NC_001879.2_prot_NP_054509.1_84036) and (lcl_NC_001879.2_prot_NP_054521.1_47 or lcl_NC_001879.2_prot_NP_054521.1_84048) and (lcl_NC_001879.2_prot_NP_054558.1_82 or lcl_NC_001879.2_prot_NP_054558.1_84083) and At1g08380 and (lcl_NW_015803801.1_prot_XP_016486164.1_7666 or lcl_NW_015806929.1_prot_XP_016494611.1_9006 or lcl_NW_015888917.1_prot_XP_016443569.1_38716 or lcl_NW_015890481.1_prot_XP_016445186.1_40170) and At1g31330 and At1g52230 and At1g55670 and (lcl_NW_015810953.1_prot_XP_016496470.1_10688 or lcl_NW_015819441.1_prot_XP_016500062.1_13925 or lcl_NW_015835951.1_prot_XP_016506114.1_19377) and At2g46820 and (lcl_NW_015834774.1_prot_XP_016505719.1_19024 or lcl_NW_015879310.1_prot_XP_016437083.1_32876 or lcl_NW_015905660.1_prot_XP_016455922.1_49809 or lcl_NW_015914202.1_prot_XP_016464230.1_57288) and (lcl_NW_015804916.1_prot_XP_016491148.1_8141 or lcl_NW_015888927.1_prot_XP_016443581.1_38725 or lcl_NW_015888927.1_prot_XP_016443582.1_38726 or lcl_NW_015889503.1_prot_XP_016444222.1_39306) and At5g64040) or ((lcl_NC_001879.2_prot_NP_054496.1_22 or lcl_NC_001879.2_prot_NP_054496.1_84023 or lcl_NW_015926895.1_prot_XP_016474838.1_66823) and (lcl_NC_001879.2_prot_NP_054497.2_23 or lcl_NC_001879.2_prot_NP_054497.2_84024) and (lcl_NC_001879.2_prot_NP_054509.1_35 or lcl_NC_001879.2_prot_NP_054509.1_84036) and (lcl_NC_001879.2_prot_NP_054521.1_47 or lcl_NC_001879.2_prot_NP_054521.1_84048) and (lcl_NC_001879.2_prot_NP_054558.1_82 or lcl_NC_001879.2_prot_NP_054558.1_84083) and (lcl_NW_015834774.1_prot_XP_016505719.1_19024 or lcl_NW_015905660.1_prot_XP_016455922.1_49809) and At1g08380 and (lcl_NW_015803801.1_prot_XP_016486164.1_7666 or lcl_NW_015806929.1_prot_XP_016494611.1_9006 or lcl_NW_015888917.1_prot_XP_016443569.1_38716 or lcl_NW_015890481.1_prot_XP_016445186.1_40170) and At1g31330 and At1g55670 and At2g46820 and At3g16140 and (lcl_NW_015804916.1_prot_XP_016491148.1_8141 or lcl_NW_015888927.1_prot_XP_016443581.1_38725 or lcl_NW_015888927.1_prot_XP_016443582.1_38726 or lcl_NW_015889503.1_prot_XP_016444222.1_39306) and lcl_NW_015819441.1_prot_XP_016500062.1_13925 and At5g64040) or ((lcl_NC_001879.2_prot_NP_054496.1_22 or lcl_NC_001879.2_prot_NP_054496.1_84023 or lcl_NW_015926895.1_prot_XP_016474838.1_66823) and (lcl_NC_001879.2_prot_NP_054497.2_23 or lcl_NC_001879.2_prot_NP_054497.2_84024) and (lcl_NC_001879.2_prot_NP_054509.1_35 or lcl_NC_001879.2_prot_NP_054509.1_84036) and (lcl_NC_001879.2_prot_NP_054521.1_47 or lcl_NC_001879.2_prot_NP_054521.1_84048) and (lcl_NC_001879.2_prot_NP_054558.1_82 or lcl_NC_001879.2_prot_NP_054558.1_84083) and At1g08380 and (lcl_NW_015803801.1_prot_XP_016486164.1_7666 or lcl_NW_015806929.1_prot_XP_016494611.1_9006 or lcl_NW_015888917.1_prot_XP_016443569.1_38716 or lcl_NW_015890481.1_prot_XP_016445186.1_40170) and At1g31330 and At1g55670 and (lcl_NW_015810953.1_prot_XP_016496470.1_10688 or lcl_NW_015819441.1_prot_XP_016500062.1_13925 or lcl_NW_015835951.1_prot_XP_016506114.1_19377) and At2g46820 and At3g16140 and (lcl_NW_015834774.1_prot_XP_016505719.1_19024 or lcl_NW_015879310.1_prot_XP_016437083.1_32876 or lcl_NW_015905660.1_prot_XP_016455922.1_49809 or lcl_NW_015914202.1_prot_XP_016464230.1_57288) and (lcl_NW_015804916.1_prot_XP_016491148.1_8141 or lcl_NW_015888927.1_prot_XP_016443581.1_38725 or lcl_NW_015888927.1_prot_XP_016443582.1_38726 or lcl_NW_015889503.1_prot_XP_016444222.1_39306) and At5g64040) or ((lcl_NC_001879.2_prot_NP_054496.1_22 or lcl_NC_001879.2_prot_NP_054496.1_84023 or lcl_NW_015926895.1_prot_XP_016474838.1_66823) and (lcl_NC_001879.2_prot_NP_054497.2_23 or lcl_NC_001879.2_prot_NP_054497.2_84024) and (lcl_NC_001879.2_prot_NP_054509.1_35 or lcl_NC_001879.2_prot_NP_054509.1_84036) and (lcl_NC_001879.2_prot_NP_054521.1_47 or lcl_NC_001879.2_prot_NP_054521.1_84048) and (lcl_NC_001879.2_prot_NP_054558.1_82 or lcl_NC_001879.2_prot_NP_054558.1_84083) and At1g08380 and (lcl_NW_015803801.1_prot_XP_016486164.1_7666 or lcl_NW_015806929.1_prot_XP_016494611.1_9006 or lcl_NW_015888917.1_prot_XP_016443569.1_38716 or lcl_NW_015890481.1_prot_XP_016445186.1_40170) and At1g31330 and At1g52230 and At1g55670 and At2g46820 and (lcl_NW_015834774.1_prot_XP_016505719.1_19024 or lcl_NW_015879310.1_prot_XP_016437083.1_32876 or lcl_NW_015905660.1_prot_XP_016455922.1_49809 or lcl_NW_015914202.1_prot_XP_016464230.1_57288) and (lcl_NW_015804916.1_prot_XP_016491148.1_8141 or lcl_NW_015888927.1_prot_XP_016443581.1_38725 or lcl_NW_015888927.1_prot_XP_016443582.1_38726 or lcl_NW_015889503.1_prot_XP_016444222.1_39306) and lcl_NW_015819441.1_prot_XP_016500062.1_13925 and At5g64040) or ((lcl_NC_001879.2_prot_NP_054496.1_22 or lcl_NC_001879.2_prot_NP_054496.1_84023 or lcl_NW_015926895.1_prot_XP_016474838.1_66823) and (lcl_NC_001879.2_prot_NP_054497.2_23 or lcl_NC_001879.2_prot_NP_054497.2_84024) and (lcl_NC_001879.2_prot_NP_054509.1_35 or lcl_NC_001879.2_prot_NP_054509.1_84036) and (lcl_NC_001879.2_prot_NP_054521.1_47 or lcl_NC_001879.2_prot_NP_054521.1_84048) and (lcl_NC_001879.2_prot_NP_054558.1_82 or lcl_NC_001879.2_prot_NP_054558.1_84083) and At1g08380 and (lcl_NW_015803801.1_prot_XP_016486164.1_7666 or lcl_NW_015806929.1_prot_XP_016494611.1_9006 or lcl_NW_015888917.1_prot_XP_016443569.1_38716 or lcl_NW_015890481.1_prot_XP_016445186.1_40170) and At1g31330 and At1g55670 and At2g46820 and At3g16140 and (lcl_NW_015834774.1_prot_XP_016505719.1_19024 or lcl_NW_015879310.1_prot_XP_016437083.1_32876 or lcl_NW_015905660.1_prot_XP_016455922.1_49809 or lcl_NW_015914202.1_prot_XP_016464230.1_57288) and (lcl_NW_015804916.1_prot_XP_016491148.1_8141 or lcl_NW_015888927.1_prot_XP_016443581.1_38725 or lcl_NW_015888927.1_prot_XP_016443582.1_38726 or lcl_NW_015889503.1_prot_XP_016444222.1_39306) and lcl_NW_015819441.1_prot_XP_016500062.1_13925 and At5g64040) | -
R01195: Ferredoxin:NADP+ oxidoreductase | NADP+ + H+, proton + 2 Reduced ferredoxin <-> NADPH + 2 Oxidized ferredoxin | chloroplast | 1.18.1.2 | At1g20020 and (lcl_NW_015869079.1_prot_XP_016433650.1_29788 or lcl_NW_015894860.1_prot_XP_016447586.1_42333) | -
NDH_h: ferredoxin---quinone oxidoreductase (H+-translocating); NDH-1L complex; 7.1.1.10 | 6 H+, proton [chloroplast] + 2 Reduced ferredoxin [chloroplast] + Plastoquinone-9 [chloroplast] -> 2 Oxidized ferredoxin [chloroplast] + Plastoquinol-9 [chloroplast] + 4 H+, proton [thylakoidLumen] | several | 7.1.1.- | lcl_NC_001879.2_prot_NP_054502.1_28 or lcl_NC_001879.2_prot_NP_054502.1_84029 or lcl_NC_001879.2_prot_NP_054503.2_29 or lcl_NC_001879.2_prot_NP_054503.2_84030 or lcl_NC_001879.2_prot_NP_054504.1_30 or lcl_NC_001879.2_prot_NP_054504.1_84031 or lcl_NC_001879.2_prot_NP_054547.1_72 or lcl_NC_001879.2_prot_NP_054547.1_84073 or lcl_NC_001879.2_prot_NP_054557.2_81 or lcl_NC_001879.2_prot_NP_054557.2_84082 or lcl_NC_001879.2_prot_NP_054559.1_83 or lcl_NC_001879.2_prot_NP_054559.1_84084 or lcl_NC_001879.2_prot_NP_054560.1_84 or lcl_NC_001879.2_prot_NP_054560.1_84085 or lcl_NC_001879.2_prot_NP_054561.1_84086 or lcl_NC_001879.2_prot_NP_054561.1_85 or lcl_NC_001879.2_prot_NP_054562.1_84087 or lcl_NC_001879.2_prot_NP_054562.1_86 or lcl_NC_001879.2_prot_NP_054563.1_84088 or lcl_NC_001879.2_prot_NP_054563.1_87 or lcl_NC_001879.2_prot_NP_054570.1_84095 or lcl_NC_001879.2_prot_NP_054570.1_94 or lcl_NW_015796775.1_prot_XP_016451654.1_4532 or lcl_NW_015799119.1_prot_XP_016463566.1_5633 or lcl_NW_015923783.1_prot_XP_016472295.1_64544 or lcl_NW_015923815.1_prot_XP_016472314.1_64562 or lcl_NW_015946950.1_prot_XP_016488873.1_79457 or lcl_NW_015947333.1_prot_XP_016489098.1_79658 | -

Genes: At1g20020, lcl_NW_015869079.1_prot_XP_016433650.1_29788, lcl_NW_015894860.1_prot_XP_016447586.1_42333, lcl_NC_001879.2_prot_NP_054481.2_7, lcl_NC_001879.2_prot_NP_054481.2_84008, lcl_NC_001879.2_prot_NP_054482.2_8, lcl_NC_001879.2_prot_NP_054482.2_84009, lcl_NC_001879.2_prot_NP_054483.1_84010, lcl_NC_001879.2_prot_NP_054483.1_9, lcl_NC_001879.2_prot_NP_054484.1_10, lcl_NC_001879.2_prot_NP_054484.1_84011, lcl_NC_001879.2_prot_NP_054505.1_31, lcl_NC_001879.2_prot_NP_054505.1_84032, lcl_NW_015813851.1_prot_XP_016497714.1_11814, lcl_NC_001879.2_prot_NP_054506.2_32, lcl_NC_001879.2_prot_NP_054506.2_84033, lcl_NC_001879.2_prot_NP_054496.1_22, lcl_NC_001879.2_prot_NP_054496.1_84023, lcl_NW_015926895.1_prot_XP_016474838.1_66823, lcl_NC_001879.2_prot_NP_054497.2_23, lcl_NC_001879.2_prot_NP_054497.2_84024, lcl_NC_001879.2_prot_NP_054509.1_35, lcl_NC_001879.2_prot_NP_054509.1_84036, lcl_NC_001879.2_prot_NP_054521.1_47, lcl_NC_001879.2_prot_NP_054521.1_84048, lcl_NC_001879.2_prot_NP_054558.1_82, lcl_NC_001879.2_prot_NP_054558.1_84083, lcl_NW_015834774.1_prot_XP_016505719.1_19024, lcl_NW_015905660.1_prot_XP_016455922.1_49809, At1g08380, lcl_NW_015803801.1_prot_XP_016486164.1_7666, lcl_NW_015806929.1_prot_XP_016494611.1_9006, lcl_NW_015888917.1_prot_XP_016443569.1_38716, lcl_NW_015890481.1_prot_XP_016445186.1_40170, At1g31330, At1g52230, At1g55670, lcl_NW_015810953.1_prot_XP_016496470.1_10688, lcl_NW_015819441.1_prot_XP_016500062.1_13925, lcl_NW_015835951.1_prot_XP_016506114.1_19377, At2g46820, lcl_NW_015804916.1_prot_XP_016491148.1_8141, lcl_NW_015888927.1_prot_XP_016443581.1_38725, lcl_NW_015888927.1_prot_XP_016443582.1_38726, lcl_NW_015889503.1_prot_XP_016444222.1_39306, At5g64040, At3g16140, lcl_NW_015879310.1_prot_XP_016437083.1_32876, lcl_NW_015914202.1_prot_XP_016464230.1_57288, lcl_NC_001879.2_prot_NP_054477.1_2, lcl_NC_001879.2_prot_NP_054477.1_84003, lcl_NC_001879.2_prot_NP_054480.1_5, lcl_NC_001879.2_prot_NP_054480.1_84006, lcl_NC_001879.2_prot_YP_002720022.1_6, lcl_NC_001879.2_prot_YP_002720022.1_84007, lcl_NC_001879.2_prot_NP_054490.1_16, lcl_NC_001879.2_prot_NP_054490.1_84017, lcl_NC_001879.2_prot_NP_054491.1_17, lcl_NC_001879.2_prot_NP_054491.1_84018, lcl_NW_015945826.1_prot_XP_016488181.1_78840, lcl_NC_001879.2_prot_NP_054492.2_18, lcl_NC_001879.2_prot_NP_054492.2_84019, lcl_NC_001879.2_prot_NP_054494.1_20, lcl_NC_001879.2_prot_NP_054494.1_84021, lcl_NC_001879.2_prot_NP_054514.1_40, lcl_NC_001879.2_prot_NP_054514.1_84041, lcl_NC_001879.2_prot_NP_054515.2_41, lcl_NC_001879.2_prot_NP_054515.2_84042, lcl_NC_001879.2_prot_NP_054516.1_42, lcl_NC_001879.2_prot_NP_054516.1_84043, lcl_NC_001879.2_prot_NP_054517.1_43, lcl_NC_001879.2_prot_NP_054517.1_84044, lcl_NW_015929945.1_prot_XP_016477130.1_68894, lcl_NC_001879.2_prot_NP_054526.1_53, lcl_NC_001879.2_prot_NP_054526.1_84054, lcl_NC_001879.2_prot_NP_054527.1_54, lcl_NC_001879.2_prot_NP_054527.1_84055, lcl_NC_001879.2_prot_NP_054528.1_55, lcl_NC_001879.2_prot_NP_054528.1_84056, lcl_NC_001879.2_prot_NP_054529.1_56, lcl_NC_001879.2_prot_NP_054529.1_84057, At1g06680, At1g44575, At1g67740, At1g79040, At2g06520, At2g30570, At3g21055, lcl_NW_015824580.1_prot_XP_016502000.1_15682, lcl_NW_015886712.1_prot_XP_016440879.1_36301, lcl_NW_015886712.1_prot_XP_016440880.1_36302, lcl_NW_015886712.1_prot_XP_016440881.1_36299, lcl_NW_015886712.1_prot_XP_016440883.1_36300, lcl_NW_015899976.1_prot_XP_016450000.1_44492, lcl_NW_015913842.1_prot_XP_016463828.1_56916, lcl_NW_015914861.1_prot_XP_016464803.1_57813, lcl_NW_015951850.1_prot_XP_016491746.1_82032, At4g05180, At4g21280, lcl_NC_001879.2_prot_NP_054502.1_28, lcl_NC_001879.2_prot_NP_054502.1_84029, lcl_NC_001879.2_prot_NP_054503.2_29, lcl_NC_001879.2_prot_NP_054503.2_84030, lcl_NC_001879.2_prot_NP_054504.1_30, lcl_NC_001879.2_prot_NP_054504.1_84031, lcl_NC_001879.2_prot_NP_054547.1_72, lcl_NC_001879.2_prot_NP_054547.1_84073, lcl_NC_001879.2_prot_NP_054557.2_81, lcl_NC_001879.2_prot_NP_054557.2_84082, lcl_NC_001879.2_prot_NP_054559.1_83, lcl_NC_001879.2_prot_NP_054559.1_84084, lcl_NC_001879.2_prot_NP_054560.1_84, lcl_NC_001879.2_prot_NP_054560.1_84085, lcl_NC_001879.2_prot_NP_054561.1_84086, lcl_NC_001879.2_prot_NP_054561.1_85, lcl_NC_001879.2_prot_NP_054562.1_84087, lcl_NC_001879.2_prot_NP_054562.1_86, lcl_NC_001879.2_prot_NP_054563.1_84088, lcl_NC_001879.2_prot_NP_054563.1_87, lcl_NC_001879.2_prot_NP_054570.1_84095, lcl_NC_001879.2_prot_NP_054570.1_94, lcl_NW_015796775.1_prot_XP_016451654.1_4532, lcl_NW_015799119.1_prot_XP_016463566.1_5633, lcl_NW_015923783.1_prot_XP_016472295.1_64544, lcl_NW_015923815.1_prot_XP_016472314.1_64562, lcl_NW_015946950.1_prot_XP_016488873.1_79457, lcl_NW_015947333.1_prot_XP_016489098.1_79658